One subsystem of rk_C_griseus (natJimenez/eukaryo_methods), a genome-scale metabolic model of an organism or community that the file does not name: 116 reactions and 85 genes.
The model file names no subsystems; reactions are grouped by the subsystem or pathway that their identifiers have in BiGG, VMH, KEGG or MetaCyc, so a group may be only a fragment of its pathway.

1. Cholesterol:oxygen oxidoreductase (side-chain-cleaving), EC 1.14.15.6
   Oxygen + 2 H+ + Cholesterol + 2 Reduced adrenal ferredoxin ⇌ H2O + 2 Oxidized adrenal ferredoxin + 20alpha-Hydroxycholesterol  (system)
   Genes: EGW02105.1
   Note: Included by getKEGGModelForOrganism (using HMMs)

2. 20alpha-hydroxycholesterol,NADPH-hemoprotein reductase:oxygen oxidoreductase (17alpha-hydroxylating), EC 1.14.14.19
   Oxygen + [Reduced NADPH---hemoprotein reductase] + 20alpha-Hydroxycholesterol → H2O + [Oxidized NADPH---hemoprotein reductase] + 17alpha,20alpha-Dihydroxycholesterol  (system)
   Genes: EGW01962.1
   Note: Included by getKEGGModelForOrganism (using HMMs)

3. 17alpha,20alpha-Dihydroxycholesterol:oxygen oxidoreductase (side-chain-cleaving), EC 1.14.15.6
   2 Oxygen + 4 H+ + 4 Reduced adrenal ferredoxin + 17alpha,20alpha-Dihydroxycholesterol → 3 H2O + 4 Oxidized adrenal ferredoxin + 4-Methylpentanal + 17alpha-Hydroxypregnenolone  (system)
   Genes: EGW02105.1
   Note: Included by getKEGGModelForOrganism (using HMMs)

4. 17alpha-Hydroxypregnenolone:NAD+ 3-oxidoreductase, EC 1.1.1.145, 5.3.3.1
   NAD+ + 17alpha-Hydroxypregnenolone ⇌ NADH + H+ + 17alpha-Hydroxyprogesterone  (system)
   Genes: EGW09213.1 or EGW09208.1 or EGV94139.1
   Note: Included by getKEGGModelForOrganism (using HMMs)

5. progesterone,NADPH-hemoprotein reductase:oxygen oxidoreductase (17alpha-hydroxylating), EC 1.14.14.19
   Oxygen + Progesterone + [Reduced NADPH---hemoprotein reductase] ⇌ H2O + 17alpha-Hydroxyprogesterone + [Oxidized NADPH---hemoprotein reductase]  (system)
   Genes: EGW01962.1
   Note: Included by getKEGGModelForOrganism (using HMMs)

6. 17alpha,20alpha-Dihydroxypregn-4-en-3-one:NADP+ 20-oxidoreductase, EC 1.1.1.149
   NADPH + H+ + 17alpha-Hydroxyprogesterone → NADP+ + 17alpha,20alpha-Dihydroxypregn-4-en-3-one  (system)
   Genes: EGV95094.1 or EGV95095.1 or EGV95093.1
   Note: Included by getKEGGModelForOrganism (using HMMs)

7. 17alpha-hydroxyprogesterone,NADPH-hemoprotein reductase:oxygen oxidoreductase (21-hydroxylating), EC 1.14.14.16
   Oxygen + 17alpha-Hydroxyprogesterone + [Reduced NADPH---hemoprotein reductase] ⇌ H2O + [Oxidized NADPH---hemoprotein reductase] + 11-Deoxycortisol  (system)
   Genes: EGV95259.1
   Note: Included by getKEGGModelForOrganism (using HMMs)

8. steroid,reduced ferredoxin:oxygen oxidoreductase (11-hydroxylating), EC 1.14.15.4
   Oxygen + 2 H+ + 2 Reduced ferredoxin + 11-Deoxycortisol ⇌ H2O + 2 Oxidized ferredoxin + Cortisol  (system)
   Genes: EGW13999.1 or EGW11108.1
   Note: Included by getKEGGModelForOrganism (using HMMs)

9. Cortisol:NAD+ 11-oxidoreductase, EC 1.1.1.-
   NAD+ + Cortisol ⇌ NADH + H+ + Cortisone  (system)
   Genes: EGV97044.1
   Note: Included by getKEGGModelForOrganism (using HMMs)

10. Cortisol:NADP+ 11-oxidoreductase, EC 1.1.1.146
   NADP+ + Cortisol ⇌ NADPH + H+ + Cortisone  (system)
   Genes: EGW02622.1
   Note: Included by getKEGGModelForOrganism (using HMMs)

11. 17alpha,21-dihydroxy-5beta-pregnane-3,11,20-trione:NADP+ delta4-oxidoreductase, EC 1.3.1.3
   NADPH + H+ + Cortisone → NADP+ + 17alpha,21-Dihydroxy-5beta-pregnane-3,11,20-trione  (system)
   Genes: EGV95094.1 or EGV99045.1
   Note: Included by getKEGGModelForOrganism (using HMMs)

12. Urocortisone:NAD+ oxidoreductase (B-specific), EC 1.1.1.50
   NADH + H+ + 17alpha,21-Dihydroxy-5beta-pregnane-3,11,20-trione → NAD+ + Tetrahydrocortisone  (system)
   Genes: EGV95094.1 or EGV95093.1
   Note: Included by getKEGGModelForOrganism (using HMMs)

13. Urocortisone:NADP+ oxidoreductase (B-specific), EC 1.1.1.50
   NADPH + H+ + 17alpha,21-Dihydroxy-5beta-pregnane-3,11,20-trione → NADP+ + Tetrahydrocortisone  (system)
   Genes: EGV95094.1 or EGV95093.1
   Note: Included by getKEGGModelForOrganism (using HMMs)

14. 21-deoxycortisol,NADPH-hemoprotein reductase:oxygen oxidoreductase (21-hydroxylating), EC 1.14.14.16
   H2O + Cortisol + [Oxidized NADPH---hemoprotein reductase] → Oxygen + [Reduced NADPH---hemoprotein reductase] + 21-Deoxycortisol  (system)
   Genes: EGV95259.1
   Note: Included by getKEGGModelForOrganism (using HMMs)

15. androstenedione,NADPH---hemoprotein reductase:oxygen oxidoreductase (19-hydroxylating), EC 1.14.14.14
   Oxygen + Androstenedione + [Reduced NADPH---hemoprotein reductase] ⇌ H2O + [Oxidized NADPH---hemoprotein reductase] + 19-Hydroxyandrost-4-ene-3,17-dione  (system)
   Genes: EGW14179.1
   Note: Included by getKEGGModelForOrganism (using HMMs)

16. progesterone,NADPH-hemoprotein reductase:oxygen oxidoreductase (21-hydroxylating), EC 1.14.14.16
   Oxygen + Progesterone + [Reduced NADPH---hemoprotein reductase] ⇌ H2O + [Oxidized NADPH---hemoprotein reductase] + 11-Deoxycorticosterone  (system)
   Genes: EGV95259.1
   Note: Included by getKEGGModelForOrganism (using HMMs)

17. 19-oxoandrostenedione,NADPH---hemoprotein reductase:oxygen oxidoreductase (aromatizing, formate-forming), EC 1.14.14.14
   Oxygen + [Reduced NADPH---hemoprotein reductase] + 19-Oxoandrost-4-ene-3,17-dione ⇌ H2O + Formate + Estrone + [Oxidized NADPH---hemoprotein reductase]  (system)
   Genes: EGW14179.1
   Note: Included by getKEGGModelForOrganism (using HMMs)

18. 19-oxotestosterone,NADPH---hemoprotein reductase:oxygen oxidoreductase (aromatizing, formate-forming), EC 1.14.14.14
   Oxygen + [Reduced NADPH---hemoprotein reductase] + 19-Oxotestosterone ⇌ H2O + Formate + Estradiol-17beta + [Oxidized NADPH---hemoprotein reductase]  (system)
   Genes: EGW14179.1
   Note: Included by getKEGGModelForOrganism (using HMMs)

19. testosterone,NADPH---hemoprotein reductase:oxygen oxidoreductase (19-hydroxylating), EC 1.14.14.14
   Oxygen + Testosterone + [Reduced NADPH---hemoprotein reductase] ⇌ H2O + [Oxidized NADPH---hemoprotein reductase] + 19-Hydroxytestosterone  (system)
   Genes: EGW14179.1
   Note: Included by getKEGGModelForOrganism (using HMMs)

20. 19-hydroxytestosterone,NADPH---hemoprotein reductase:oxygen 19-oxidoreductase, EC 1.14.14.14
   Oxygen + [Reduced NADPH---hemoprotein reductase] + 19-Hydroxytestosterone ⇌ 2 H2O + [Oxidized NADPH---hemoprotein reductase] + 19-Oxotestosterone  (system)
   Genes: EGW14179.1
   Note: Included by getKEGGModelForOrganism (using HMMs)

21. pregnenolone,NADPH-hemoprotein reductase:oxygen oxidoreductase (17alpha-hydroxylating), EC 1.14.14.19
   Oxygen + Pregnenolone + [Reduced NADPH---hemoprotein reductase] ⇌ H2O + [Oxidized NADPH---hemoprotein reductase] + 17alpha-Hydroxypregnenolone  (system)
   Genes: EGW01962.1
   Note: Included by getKEGGModelForOrganism (using HMMs)

22. 19-hydroxyandrostenedione,NADPH---hemoprotein reductase:oxygen 19-oxidoreductase, EC 1.14.14.14
   Oxygen + [Reduced NADPH---hemoprotein reductase] + 19-Hydroxyandrost-4-ene-3,17-dione ⇌ 2 H2O + [Oxidized NADPH---hemoprotein reductase] + 19-Oxoandrost-4-ene-3,17-dione  (system)
   Genes: EGW14179.1
   Note: Included by getKEGGModelForOrganism (using HMMs)

23. 11beta-hydroxyprogesterone,NADPH-hemoprotein reductase:oxygen oxidoreductase (17alpha-hydroxylating), EC 1.14.14.19
   H2O + [Oxidized NADPH---hemoprotein reductase] + 21-Deoxycortisol → Oxygen + [Reduced NADPH---hemoprotein reductase] + 11beta-Hydroxyprogesterone  (system)
   Genes: EGW01962.1
   Note: Included by getKEGGModelForOrganism (using HMMs)

24. 11beta-hydroxyprogesterone,NADPH-hemoprotein reductase:oxygen oxidoreductase (21-hydroxylating), EC 1.14.14.16
   Oxygen + [Reduced NADPH---hemoprotein reductase] + 11beta-Hydroxyprogesterone → H2O + Corticosterone + [Oxidized NADPH---hemoprotein reductase]  (system)
   Genes: EGV95259.1
   Note: Included by getKEGGModelForOrganism (using HMMs)

25. Corticosterone,reduced-adrenal-ferredoxin:oxygen oxidoreductase (18-hydroxylating), EC 1.14.15.4, 1.14.15.5
   Oxygen + 2 H+ + 2 Reduced adrenal ferredoxin + Corticosterone ⇌ H2O + 2 Oxidized adrenal ferredoxin + 18-Hydroxycorticosterone  (system)
   Genes: EGW13999.1 or EGW11108.1
   Note: Included by getKEGGModelForOrganism (using HMMs)

26. MNXR108057, EC 1.14.15.4, 1.14.15.5
   Oxygen + Reduced adrenal ferredoxin + 18-Hydroxycorticosterone ⇌ 2 H2O + Oxidized adrenal ferredoxin + Aldosterone  (system)
   Genes: EGW13999.1 or EGW11108.1
   Note: Included by getKEGGModelForOrganism (using HMMs)

27. 11beta,21-Dihydroxy-3,20-oxo-5beta-pregnan-18-al:NADP+ delta4-oxidoreductase, EC 1.3.1.3
   NADPH + H+ + Aldosterone → NADP+ + 11beta,21-Dihydroxy-3,20-oxo-5beta-pregnan-18-al  (system)
   Genes: EGV95094.1 or EGV99045.1
   Note: Included by getKEGGModelForOrganism (using HMMs)

28. 3alpha,11beta,21-Trihydroxy-20-oxo-5beta-pregnan-18-al:NAD+ oxidoreductase (B-specific), EC 1.1.1.50
   NADH + H+ + 11beta,21-Dihydroxy-3,20-oxo-5beta-pregnan-18-al → NAD+ + 3alpha,11beta,21-Trihydroxy-20-oxo-5beta-pregnan-18-al  (system)
   Genes: EGV95094.1 or EGV95093.1
   Note: Included by getKEGGModelForOrganism (using HMMs)

29. 3alpha,11beta,21-Trihydroxy-20-oxo-5beta-pregnan-18-al:NADP+ oxidoreductase (B-specific), EC 1.1.1.50
   NADPH + H+ + 11beta,21-Dihydroxy-3,20-oxo-5beta-pregnan-18-al → NADP+ + 3alpha,11beta,21-Trihydroxy-20-oxo-5beta-pregnan-18-al  (system)
   Genes: EGV95094.1 or EGV95093.1
   Note: Included by getKEGGModelForOrganism (using HMMs)

30. MNXR107692, EC 1.14.15.6
   Oxygen + 2 H+ + Cholesterol + 2 Reduced adrenal ferredoxin ⇌ H2O + 2 Oxidized adrenal ferredoxin + 22(R)-Hydroxycholesterol  (system)
   Genes: EGW02105.1
   Note: Included by getKEGGModelForOrganism (using HMMs)

31. 22beta-Hydroxycholesterol:oxygen oxidoreductase (side-chain-cleaving), EC 1.14.15.6
   Oxygen + 2 H+ + 2 Reduced adrenal ferredoxin + 22(R)-Hydroxycholesterol ⇌ H2O + 2 Oxidized adrenal ferredoxin + 20alpha,22beta-Dihydroxycholesterol  (system)
   Genes: EGW02105.1
   Note: Included by getKEGGModelForOrganism (using HMMs)

32. 20alpha,22beta-Dihydroxycholesterol,ferredoxin:oxygen oxidoreductase (side-chain-cleaving), EC 1.14.15.6
   Oxygen + 2 H+ + 2 Reduced adrenal ferredoxin + 20alpha,22beta-Dihydroxycholesterol ⇌ 2 H2O + 2 Oxidized adrenal ferredoxin + Pregnenolone + 4-Methylpentanal  (system)
   Genes: EGW02105.1
   Note: Included by getKEGGModelForOrganism (using HMMs)

33. Pregnenolone:NAD+ 3-oxidoreductase, EC 1.1.1.145, 5.3.3.1
   NAD+ + Pregnenolone ⇌ NADH + H+ + Progesterone  (system)
   Genes: EGW09213.1 or EGW09208.1 or EGV94139.1
   Note: Included by getKEGGModelForOrganism (using HMMs)

34. 20alpha-Hydroxy-4-pregnen-3-one:NAD+ 20-oxidoreductase, EC 1.1.1.149
   NAD+ + 20alpha-Hydroxy-4-pregnen-3-one ⇌ NADH + H+ + Progesterone  (system)
   Genes: EGV95094.1 or EGV95095.1 or EGV95093.1
   Note: Included by getKEGGModelForOrganism (using HMMs)

35. 5alpha-pregnane-3,20-dione:NADP+ delta4-oxidoreductase, EC 1.3.1.22
   NADPH + H+ + Progesterone → NADP+ + 5alpha-Pregnane-3,20-dione  (system)
   Genes: EGW11601.1 or EGV91996.1
   Note: Included by getKEGGModelForOrganism (using HMMs)

36. 3alpha-hydroxy-5alpha-pregnan-20-one:NADP+ 3-oxidoreductase (A-specific), EC 1.1.1.213
   NADPH + H+ + 5alpha-Pregnane-3,20-dione → NADP+ + Allopregnanolone  (system)
   Genes: EGV95094.1 or EGV95093.1
   Note: Included by getKEGGModelForOrganism (using HMMs)

37. 5alpha-pregnane-3alpha,20alpha-diol:NADP+ 20-oxidoreductase, EC 1.1.1.149
   NADPH + H+ + Allopregnanolone → NADP+ + 5alpha-Pregnane-3alpha,20alpha-diol  (system)
   Genes: EGV95094.1 or EGV95095.1 or EGV95093.1
   Note: Included by getKEGGModelForOrganism (using HMMs)

38. 5alpha-pregnan-20alpha-ol-3-one:NADP+ 20-oxidoreductase, EC 1.1.1.149
   NADPH + H+ + 5alpha-Pregnane-3,20-dione → NADP+ + 5alpha-Pregnan-20alpha-ol-3-one  (system)
   Genes: EGV95094.1 or EGV95095.1 or EGV95093.1
   Note: Included by getKEGGModelForOrganism (using HMMs)

39. 5alpha-pregnane-3alpha,20alpha-diol:NADP+ oxidoreductase (A-specific), EC 1.1.1.213
   NADPH + H+ + 5alpha-Pregnan-20alpha-ol-3-one → NADP+ + 5alpha-Pregnane-3alpha,20alpha-diol  (system)
   Genes: EGV95094.1 or EGV95093.1
   Note: Included by getKEGGModelForOrganism (using HMMs)

40. 20alpha-Hydroxy-4-pregnen-3-one:NADP+ 20-oxidoreductase, EC 1.1.1.149
   NADP+ + 20alpha-Hydroxy-4-pregnen-3-one ⇌ NADPH + H+ + Progesterone  (system)
   Genes: EGV95094.1 or EGV95095.1 or EGV95093.1
   Note: Included by getKEGGModelForOrganism (using HMMs)

41. 5beta-Pregnane-3,20-dione:(acceptor) delta4-oxidoreductase, EC 1.3.99.6
   Acceptor + 5beta-Pregnane-3,20-dione ⇌ Reduced acceptor + Progesterone  (system)
   Genes: EGV95094.1 or EGV99045.1
   Note: Included by getKEGGModelForOrganism (using HMMs)

42. progesterone,reduced ferredoxin:oxygen oxidoreductase (11-hydroxylating), EC 1.14.15.4
   Oxygen + 2 H+ + 2 Reduced ferredoxin + Progesterone → H2O + 2 Oxidized ferredoxin + 11beta-Hydroxyprogesterone  (system)
   Genes: EGW13999.1 or EGW11108.1
   Note: Included by getKEGGModelForOrganism (using HMMs)

43. 11-deoxycorticosterone,reduced ferredoxin:oxygen oxidoreductase (11-hydroxylating), EC 1.14.15.4
   Oxygen + 2 H+ + 2 Reduced ferredoxin + 11-Deoxycorticosterone ⇌ H2O + 2 Oxidized ferredoxin + Corticosterone  (system)
   Genes: EGW13999.1 or EGW11108.1
   Note: Included by getKEGGModelForOrganism (using HMMs)

44. Corticosterone:NAD+ 11-oxidoreductase, EC 1.1.1.-
   NAD+ + Corticosterone → NADH + H+ + 11-Dehydrocorticosterone  (system)
   Genes: EGV97044.1
   Note: Included by getKEGGModelForOrganism (using HMMs)

45. Corticosterone:NADP+ 11-oxidoreductase, EC 1.1.1.146
   NADP+ + Corticosterone → NADPH + H+ + 11-Dehydrocorticosterone  (system)
   Genes: EGW02622.1
   Note: Included by getKEGGModelForOrganism (using HMMs)

46. 3-Oxo-5beta-steroid:NADP+ delta4-oxidoreductase;, EC 1.3.1.3, 1.3.99.6
   NADPH + H+ + Progesterone ⇌ NADP+ + 5beta-Pregnane-3,20-dione  (system)
   Genes: EGV95094.1 or EGV99045.1
   Note: Included by getKEGGModelForOrganism (using HMMs)

47. 3alpha-Hydroxy-5beta-pregnane-20-one:NAD+ oxidoreductase (B-specific), EC 1.1.1.50
   NAD+ + Pregnanolone ⇌ NADH + H+ + 5beta-Pregnane-3,20-dione  (system)
   Genes: EGV95094.1 or EGV95093.1
   Note: Included by getKEGGModelForOrganism (using HMMs)

48. 3alpha-Hydroxy-5beta-pregnane-20-one:NADP+ oxidoreductase (B-specific), EC 1.1.1.50
   NADP+ + Pregnanolone ⇌ NADPH + H+ + 5beta-Pregnane-3,20-dione  (system)
   Genes: EGV95094.1 or EGV95093.1
   Note: Included by getKEGGModelForOrganism (using HMMs)

49. pregnenolone,NADPH-hemoprotein reductase:oxygen oxidoreductase (21-hydroxylating), EC 1.14.14.16
   Oxygen + Pregnenolone + [Reduced NADPH---hemoprotein reductase] → H2O + [Oxidized NADPH---hemoprotein reductase] + 21-Hydroxypregnenolone  (system)
   Genes: EGV95259.1
   Note: Included by getKEGGModelForOrganism (using HMMs)

50. 17alpha-Hydroxypregnenolone,NADPH---hemoprotein reductase:oxygen oxidoreductase (17alpha-hydroxylating, acetate-releasing), EC 1.14.14.32
   Oxygen + [Reduced NADPH---hemoprotein reductase] + 17alpha-Hydroxypregnenolone ⇌ H2O + Acetate + Dehydroepiandrosterone + [Oxidized NADPH---hemoprotein reductase]  (system)
   Genes: EGW01962.1
   Note: Included by getKEGGModelForOrganism (using HMMs)

51. 3beta-Hydroxyandrost-5-en-17-one:NAD+ 3-oxidoreductase/delta5-delta-4 isomerase, EC 1.1.1.145, 5.3.3.1
   NAD+ + Dehydroepiandrosterone ⇌ NADH + H+ + Androstenedione  (system)
   Genes: EGW09213.1 or EGW09208.1 or EGV94139.1
   Note: Included by getKEGGModelForOrganism (using HMMs)

52. 5beta-androstane-3,17-dione:NADP+ 4,5-oxidoreductase, EC 1.3.1.3
   NADPH + H+ + Androstenedione → NADP+ + 5beta-Androstane-3,17-dione  (system)
   Genes: EGV95094.1 or EGV99045.1
   Note: Included by getKEGGModelForOrganism (using HMMs)

53. 3alpha-Hydroxy-5beta-androstan-17-one:NAD+ oxidoreductase (B-specific), EC 1.1.1.50, 1.1.1.152
   NADH + H+ + 5beta-Androstane-3,17-dione → NAD+ + Etiocholanolone  (system)
   Genes: EGV95094.1 or EGV95093.1
   Note: Included by getKEGGModelForOrganism (using HMMs)

54. UDPglucuronate beta-D-glucuronosyltransferase(acceptor-unspecific), EC 2.4.1.17
   UDP-glucuronate + Etiocholanolone → UDP + Etiocholan-3alpha-ol-17-one 3-glucuronide  (system)
   Genes: EGW12012.1 or EGW05451.1 or EGW13602.1 or EGW00191.1 or EGW12011.1 or EGW05452.1 or EGW05453.1 or EGW12010.1 or EGW06540.1 or EGV91482.1
   Note: Included by getKEGGModelForOrganism (using HMMs)

55. 3alpha-Hydroxy-5beta-androstan-17-one:NADP+ oxidoreductase (B-specific), EC 1.1.1.50
   NADPH + H+ + 5beta-Androstane-3,17-dione → NADP+ + Etiocholanolone  (system)
   Genes: EGV95094.1 or EGV95093.1
   Note: Included by getKEGGModelForOrganism (using HMMs)

56. testosterone:NAD+ 17-oxidoreductase, EC 1.1.1.51, 1.1.1.239
   NAD+ + Testosterone ⇌ NADH + H+ + Androstenedione  (system)
   Genes: EGV95094.1 or EGV95093.1 or EGW02255.1 or EGW12485.1 or EGV94138.1 or EGW12484.1 or EGW09098.1 or EGW12486.1
   Note: Included by getKEGGModelForOrganism (using HMMs)

57. testosterone:NADP+ 17-oxidoreductase, EC 1.1.1.51, 1.1.1.64
   NADP+ + Testosterone ⇌ NADPH + H+ + Androstenedione  (system)
   Genes: EGV95094.1 or EGV95093.1 or EGW05610.1
   Note: Included by getKEGGModelForOrganism (using HMMs)

58. Androstenedione,reduced-adrenal-ferredoxin:oxygen oxidoreductase (11-hydroxylating), EC 1.14.15.4
   Oxygen + 2 H+ + Androstenedione + 2 Reduced adrenal ferredoxin → H2O + 2 Oxidized adrenal ferredoxin + 11beta-Hydroxyandrost-4-ene-3,17-dione  (system)
   Genes: EGW13999.1 or EGW11108.1
   Note: Included by getKEGGModelForOrganism (using HMMs)

59. 11beta-Hydroxyandrost-4-ene-3,17-dione:NADP+ 11-oxidoreductase, EC 1.1.1.146
   NADP+ + 11beta-Hydroxyandrost-4-ene-3,17-dione → NADPH + H+ + Adrenosterone  (system)
   Genes: EGW02622.1
   Note: Included by getKEGGModelForOrganism (using HMMs)

60. 11beta,17beta-dihydroxy-4-androsten-3-one:NAD+ 17-oxidoreductase, EC 1.1.1.62
   NADH + H+ + 11beta-Hydroxyandrost-4-ene-3,17-dione → NAD+ + 11beta,17beta-Dihydroxy-4-androsten-3-one  (system)
   Genes: EGW02255.1 or EGW12485.1 or EGV94138.1 or EGW12484.1 or EGW08046.1 or EGW09098.1 or EGW12486.1 or EGW13114.1 or EGV94125.1 or EGW06167.1
   Note: Included by getKEGGModelForOrganism (using HMMs)

61. 11beta,17beta-dihydroxy-4-androsten-3-one:NADP+ 17-oxidoreductase, EC 1.1.1.62
   NADPH + H+ + 11beta-Hydroxyandrost-4-ene-3,17-dione → NADP+ + 11beta,17beta-Dihydroxy-4-androsten-3-one  (system)
   Genes: EGW02255.1 or EGW12485.1 or EGV94138.1 or EGW12484.1 or EGW08046.1 or EGW09098.1 or EGW12486.1 or EGW13114.1 or EGV94125.1 or EGW06167.1
   Note: Included by getKEGGModelForOrganism (using HMMs)

62. 20alpha-Hydroxycholesterol:oxygen oxidoreductase (side-chain-cleaving), EC 1.14.15.6
   Oxygen + 2 H+ + 2 Reduced adrenal ferredoxin + 20alpha-Hydroxycholesterol ⇌ H2O + 2 Oxidized adrenal ferredoxin + 20alpha,22beta-Dihydroxycholesterol  (system)
   Genes: EGW02105.1
   Note: Included by getKEGGModelForOrganism (using HMMs)

63. 5alpha-androstane-3,17-dione:NADP+ delta4-oxidoreductase, EC 1.3.1.22
   NADP+ + 5alpha-Androstane-3,17-dione ⇌ NADPH + H+ + Androstenedione  (system)
   Genes: EGW11601.1 or EGV91996.1
   Note: Included by getKEGGModelForOrganism (using HMMs)

64. 3beta-Hydroxyandrost-5-en-17-one 3-sulfate sulfohydrolase, EC 3.1.6.2
   H2O + Dehydroepiandrosterone sulfate ⇌ Sulfate + Dehydroepiandrosterone  (system)
   Genes: EGW09939.1 or EGW09940.1
   Note: Included by getKEGGModelForOrganism (using HMMs)

65. Cholesterol-sulfate sulfohydrolase;, EC 3.1.6.2
   Sulfate + Cholesterol ⇌ H2O + Cholesterol sulfate  (system)
   Genes: EGW09939.1 or EGW09940.1
   Note: Included by getKEGGModelForOrganism (using HMMs)

66. 3'-phosphoadenylyl-sulfate:cholesterol sulfotransferase, EC 2.8.2.2, 2.8.2.14
   3'-Phosphoadenylyl sulfate + Cholesterol ⇌ Adenosine 3',5'-bisphosphate + Cholesterol sulfate  (system)
   Genes: EGW14490.1 or EGW14491.1 or EGW00563.1 or EGV94060.1 or EGW03964.1
   Note: Included by getKEGGModelForOrganism (using HMMs)

67. 3'-Phosphoadenylylsulfate:estrone 3-sulfotransferase, EC 2.8.2.4, 2.8.2.15
   3'-Phosphoadenylyl sulfate + Estrone ⇌ Adenosine 3',5'-bisphosphate + Estrone 3-sulfate  (system)
   Genes: EGW12853.1 or EGW14490.1 or EGW14491.1 or EGW00563.1
   Note: Included by getKEGGModelForOrganism (using HMMs)

68. 3'-phosphoadenylylsulfate:alcohol sulfotransferase, EC 2.8.2.2
   3'-Phosphoadenylyl sulfate + Dehydroepiandrosterone ⇌ Adenosine 3',5'-bisphosphate + Dehydroepiandrosterone sulfate  (system)
   Genes: EGW14490.1 or EGW14491.1 or EGW00563.1 or EGV94060.1 or EGW03964.1
   Note: Included by getKEGGModelForOrganism (using HMMs)

69. 3'-phosphoadenylyl-sulfate:pregnenolone sulfotransferase, EC 2.8.2.2, 2.8.2.14
   3'-Phosphoadenylyl sulfate + Pregnenolone ⇌ Adenosine 3',5'-bisphosphate + 3beta-Hydroxypregn-5-en-20-one sulfate  (system)
   Genes: EGW14490.1 or EGW14491.1 or EGW00563.1 or EGV94060.1 or EGW03964.1
   Note: Included by getKEGGModelForOrganism (using HMMs)

70. Pregnenolone-sulfate sulfohydrolase;, EC 3.1.6.2
   Sulfate + Pregnenolone ⇌ H2O + 3beta-Hydroxypregn-5-en-20-one sulfate  (system)
   Genes: EGW09939.1 or EGW09940.1
   Note: Included by getKEGGModelForOrganism (using HMMs)

71. MNXR108152, EC 1.14.14.1, 1.14.14.-
   NADPH + Oxygen + H+ + Dehydroepiandrosterone ⇌ H2O + NADP+ + 16alpha-Hydroxydehydroepiandrosterone  (system)
   Genes: EGW04815.1 or EGW02098.1 or EGV99122.1 or EGW14145.1 or EGW10678.1 or EGV97335.1 or EGW10673.1 or EGV97799.1 or EGW13565.1 or EGW14144.1 or EGV95174.1 or EGW12818.1 or EGV95175.1 or EGW10675.1 or EGW04814.1 or EGW14815.1 or EGW03894.1 or EGW12122.1 or EGW02097.1 or EGV95894.1 or EGW10677.1 or EGW12472.1 or EGV95895.1 or EGW10676.1 or EGW13195.1 or EGW03088.1 or EGV96296.1 or EGV93386.1 or EGW06426.1 or EGV95893.1 or EGW12120.1 or EGW12186.1 or EGW12471.1 or EGW15275.1 or EGW04178.1
   Note: Included by getKEGGModelForOrganism (using HMMs)

72. 16alpha-Hydroxyandrost-4-ene-3,17-dione delta5-delat4-isomerase;, EC 1.1.1.145, 5.3.3.1
   NAD+ + 16alpha-Hydroxydehydroepiandrosterone → NADH + H+ + 16alpha-Hydroxyandrost-4-ene-3,17-dione  (system)
   Genes: EGW09213.1 or EGW09208.1 or EGV94139.1
   Note: Included by getKEGGModelForOrganism (using HMMs)

73. dehydroepiandrosterone,NADPH-hemoprotein reductase:oxygen oxidoreductase (7alpha-hydroxylating), EC 1.14.14.23
   Oxygen + Dehydroepiandrosterone + [Reduced NADPH---hemoprotein reductase] → H2O + [Oxidized NADPH---hemoprotein reductase] + 7alpha-Hydroxydehydroepiandrosterone  (system)
   Genes: EGV95812.1
   Note: Included by getKEGGModelForOrganism (using HMMs)

74. 21-Hydroxypregnenolone:NAD+ 3-oxidoreductase, EC 1.1.1.145, 5.3.3.1
   NAD+ + 21-Hydroxypregnenolone → NADH + H+ + 11-Deoxycorticosterone  (system)
   Genes: EGW09213.1 or EGW09208.1 or EGV94139.1
   Note: Included by getKEGGModelForOrganism (using HMMs)

75. 5alpha-dihydrodeoxycorticosterone:NADP+ delta4-oxidoreductase, EC 1.3.1.22
   NADPH + H+ + 11-Deoxycorticosterone → NADP+ + 5alpha-Dihydrodeoxycorticosterone  (system)
   Genes: EGW11601.1 or EGV91996.1
   Note: Included by getKEGGModelForOrganism (using HMMs)

76. 3alpha,21-dihydroxy-5alpha-pregnan-20-one:NADP+ 3-oxidoreductase (A-specific), EC 1.1.1.213
   NADPH + H+ + 5alpha-Dihydrodeoxycorticosterone → NADP+ + Allotetrahydrodeoxycorticosterone  (system)
   Genes: EGV95094.1 or EGV95093.1
   Note: Included by getKEGGModelForOrganism (using HMMs)

77. pregnenolone,NADPH:oxygen oxidoreductase (7alpha-hydroxylating), EC 1.14.14.29
   NADPH + Oxygen + H+ + Pregnenolone → H2O + NADP+ + 7alpha-Hydroxypregnenolone  (system)
   Genes: EGW12548.1
   Note: Included by getKEGGModelForOrganism (using HMMs)

78. 17alpha-hydroxypregnenolone,NADPH-hemoprotein reductase:oxygen oxidoreductase (21-hydroxylating), EC 1.14.14.16
   Oxygen + [Reduced NADPH---hemoprotein reductase] + 17alpha-Hydroxypregnenolone → H2O + [Oxidized NADPH---hemoprotein reductase] + 17alpha,21-Dihydroxypregnenolone  (system)
   Genes: EGV95259.1
   Note: Included by getKEGGModelForOrganism (using HMMs)

79. 11-Deoxycortisol delta5-delat4-isomerase;, EC 1.1.1.145, 5.3.3.1
   NAD+ + 17alpha,21-Dihydroxypregnenolone → NADH + H+ + 11-Deoxycortisol  (system)
   Genes: EGW09213.1 or EGW09208.1 or EGV94139.1
   Note: Included by getKEGGModelForOrganism (using HMMs)

80. 17alpha,21-dihydroxypregnenolone:oxygen oxidoreductase (11-hydroxylating), EC 1.14.15.4
   Oxygen + 2 H+ + 2 Reduced ferredoxin + 17alpha,21-Dihydroxypregnenolone → H2O + 2 Oxidized ferredoxin + 11beta,17alpha,21-Trihydroxypregnenolone  (system)
   Genes: EGW13999.1 or EGW11108.1
   Note: Included by getKEGGModelForOrganism (using HMMs)

81. Cortisol delta5-delat4-isomerase;, EC 1.1.1.145, 5.3.3.1
   NAD+ + 11beta,17alpha,21-Trihydroxypregnenolone → NADH + H+ + Cortisol  (system)
   Genes: EGW09213.1 or EGW09208.1 or EGV94139.1
   Note: Included by getKEGGModelForOrganism (using HMMs)

82. 11beta,17alpha,21-Trihydroxy-5beta-pregnane-3,20-dione:NADP+ delta4-oxidoreductase;, EC 1.3.1.3
   NADPH + H+ + Cortisol → NADP+ + Dihydrocortisol  (system)
   Genes: EGV95094.1 or EGV99045.1
   Note: Included by getKEGGModelForOrganism (using HMMs)

83. Urocortisol:NAD+ oxidoreductase (B-specific), EC 1.1.1.50
   NADH + H+ + Dihydrocortisol → NAD+ + Urocortisol  (system)
   Genes: EGV95094.1 or EGV95093.1
   Note: Included by getKEGGModelForOrganism (using HMMs)

84. Urocortisol:NADP+ oxidoreductase (B-specific), EC 1.1.1.50
   NADPH + H+ + Dihydrocortisol → NADP+ + Urocortisol  (system)
   Genes: EGV95094.1 or EGV95093.1
   Note: Included by getKEGGModelForOrganism (using HMMs)

85. 17alpha-hydroxyprogesterone,NADPH---hemoprotein reductase:oxygen oxidoreductase (17alpha-hydroxylating, acetate-releasing), EC 1.14.14.32
   Oxygen + 17alpha-Hydroxyprogesterone + [Reduced NADPH---hemoprotein reductase] → H2O + Acetate + Androstenedione + [Oxidized NADPH---hemoprotein reductase]  (system)
   Genes: EGW01962.1
   Note: Included by getKEGGModelForOrganism (using HMMs)

86. Estradiol-17beta:NAD+ 17-oxidoreductase, EC 1.1.1.51, 1.1.1.62
   NAD+ + Estradiol-17beta ⇌ NADH + H+ + Estrone  (system)
   Genes: EGW02255.1 or EGW12485.1 or EGV94138.1 or EGW12484.1 or EGW08046.1 or EGW09098.1 or EGW12486.1 or EGW13114.1 or EGV94125.1 or EGW06167.1
   Note: Included by getKEGGModelForOrganism (using HMMs)

87. Estradiol-17beta:NADP+ 17-oxidoreductase, EC 1.1.1.51, 1.1.1.62
   NADP+ + Estradiol-17beta ⇌ NADPH + H+ + Estrone  (system)
   Genes: EGW02255.1 or EGW12485.1 or EGV94138.1 or EGW12484.1 or EGW08046.1 or EGW09098.1 or EGW12486.1 or EGW13114.1 or EGV94125.1 or EGW06167.1
   Note: Included by getKEGGModelForOrganism (using HMMs)

88. MNXR107459, EC 1.14.14.1
   NADH + Oxygen + H+ + Estrone → H2O + NAD+ + 2-Hydroxyestrone  (system)
   Genes: EGW02098.1
   Note: Included by getKEGGModelForOrganism (using HMMs)

89. S-adenosyl-L-methionine:2-Hydroxyestrone O-methyltransferase, EC 2.1.1.6
   S-Adenosyl-L-methionine + 2-Hydroxyestrone → S-Adenosyl-L-homocysteine + 2-Methoxyestrone  (system)
   Genes: EGV97595.1
   Note: Included by getKEGGModelForOrganism (using HMMs)

90. UDPglucuronate beta-D-glucuronosyltransferase(acceptor-unspecific), EC 2.4.1.17
   UDP-glucuronate + 2-Methoxyestrone → UDP + 2-Methoxyestrone 3-glucuronide  (system)
   Genes: EGW12012.1 or EGW05451.1 or EGW13602.1 or EGW00191.1 or EGW12011.1 or EGW05452.1 or EGW05453.1 or EGW12010.1 or EGW06540.1 or EGV91482.1
   Note: Included by getKEGGModelForOrganism (using HMMs)

91. MNXR103523, EC 1.14.14.1
   NADPH + Oxygen + H+ + Estrone → H2O + NADP+ + 2-Hydroxyestrone  (system)
   Genes: EGW02098.1
   Note: Included by getKEGGModelForOrganism (using HMMs)

92. MNXR103638, EC 1.14.14.1, 1.14.14.-
   NADPH + Oxygen + H+ + Estrone ⇌ H2O + NADP+ + 16alpha-Hydroxyestrone  (system)
   Genes: EGV99122.1 or EGV96296.1 or EGV93386.1
   Note: Included by getKEGGModelForOrganism (using HMMs)

93. Estriol:NAD+ 17-oxidoreductase, EC 1.1.1.62
   NAD+ + Estriol ⇌ NADH + H+ + 16alpha-Hydroxyestrone  (system)
   Genes: EGW02255.1 or EGW12485.1 or EGV94138.1 or EGW12484.1 or EGW08046.1 or EGW09098.1 or EGW12486.1 or EGW13114.1 or EGV94125.1 or EGW06167.1
   Note: Included by getKEGGModelForOrganism (using HMMs)

94. Estriol:NADP+ 17-oxidoreductase, EC 1.1.1.62
   NADP+ + Estriol ⇌ NADPH + H+ + 16alpha-Hydroxyestrone  (system)
   Genes: EGW02255.1 or EGW12485.1 or EGV94138.1 or EGW12484.1 or EGW08046.1 or EGW09098.1 or EGW12486.1 or EGW13114.1 or EGV94125.1 or EGW06167.1
   Note: Included by getKEGGModelForOrganism (using HMMs)

95. UDPglucuronate beta-D-glucuronosyltransferase(acceptor-unspecific), EC 2.4.1.17
   UDP-glucuronate + Estrone → UDP + Estrone glucuronide  (system)
   Genes: EGW12012.1 or EGW05451.1 or EGW13602.1 or EGW00191.1 or EGW12011.1 or EGW05452.1 or EGW05453.1 or EGW12010.1 or EGW06540.1 or EGV91482.1
   Note: Included by getKEGGModelForOrganism (using HMMs)

96. MNXR107940, EC 1.14.14.1
   NADH + Oxygen + H+ + Estradiol-17beta → H2O + NAD+ + 2-Hydroxyestradiol  (system)
   Genes: EGV93515.1
   Note: Included by getKEGGModelForOrganism (using HMMs)

97. MNXR188782, EC 2.1.1.6
   S-Adenosyl-L-methionine + 2-Hydroxyestradiol → S-Adenosyl-L-homocysteine + 2-Methoxy-17beta-estradiol  (system)
   Genes: EGV97595.1
   Note: Included by getKEGGModelForOrganism (using HMMs)

98. UDPglucuronate beta-D-glucuronosyltransferase(acceptor-unspecific), EC 2.4.1.17
   UDP-glucuronate + 2-Methoxy-17beta-estradiol → UDP + 2-Methoxy-estradiol-17beta 3-glucuronide  (system)
   Genes: EGW12012.1 or EGW05451.1 or EGW13602.1 or EGW00191.1 or EGW12011.1 or EGW05452.1 or EGW05453.1 or EGW12010.1 or EGW06540.1 or EGV91482.1
   Note: Included by getKEGGModelForOrganism (using HMMs)

99. MNXR107941, EC 1.14.14.1
   NADPH + Oxygen + H+ + Estradiol-17beta ⇌ H2O + NADP+ + Estriol  (system)
   Genes: EGW02098.1
   Note: Included by getKEGGModelForOrganism (using HMMs)

100. UDPglucuronate beta-D-glucuronosyltransferase(acceptor-unspecific), EC 2.4.1.17
   UDP-glucuronate + Estriol → UDP + 16-Glucuronide-estriol  (system)
   Genes: EGW12012.1 or EGW05451.1 or EGW13602.1 or EGW00191.1 or EGW12011.1 or EGW05452.1 or EGW05453.1 or EGW12010.1 or EGW06540.1 or EGV91482.1
   Note: Included by getKEGGModelForOrganism (using HMMs)

101. MNXR103767, EC 1.14.14.1
   NADPH + Oxygen + H+ + Estradiol-17beta → H2O + NADP+ + 2-Hydroxyestradiol  (system)
   Genes: EGV93515.1
   Note: Included by getKEGGModelForOrganism (using HMMs)

102. UDPglucuronate beta-D-glucuronosyltransferase(acceptor-unspecific), EC 2.4.1.17
   UDP-glucuronate + Estradiol-17beta → UDP + Estradiol-17beta 3-glucuronide  (system)
   Genes: EGW12012.1 or EGW05451.1 or EGW13602.1 or EGW00191.1 or EGW12011.1 or EGW05452.1 or EGW05453.1 or EGW12010.1 or EGW06540.1 or EGV91482.1
   Note: Included by getKEGGModelForOrganism (using HMMs)

103. steroid,reduced-adrenal-ferredoxin:oxygen oxidoreductase (11-hydroxylating), EC 1.14.15.4
   Oxygen + 2 H+ + 2 Reduced ferredoxin + 17alpha-Hydroxyprogesterone → H2O + 2 Oxidized ferredoxin + 21-Deoxycortisol  (system)
   Genes: EGW13999.1 or EGW11108.1
   Note: Included by getKEGGModelForOrganism (using HMMs)

104. Androsterone:NAD+ oxidoreductase, EC 1.1.1.50, 1.1.1.209, 1.1.1.213
   NAD+ + Androsterone ⇌ NADH + H+ + 5alpha-Androstane-3,17-dione  (system)
   Genes: EGV95094.1 or EGV95093.1
   Note: Included by getKEGGModelForOrganism (using HMMs)

105. Androsterone:NADP+ oxidoreductase, EC 1.1.1.50, 1.1.1.209, 1.1.1.213
   NADP+ + Androsterone ⇌ NADPH + H+ + 5alpha-Androstane-3,17-dione  (system)
   Genes: EGV95094.1 or EGV95093.1
   Note: Included by getKEGGModelForOrganism (using HMMs)

106. UDPglucuronate beta-D-glucuronosyltransferase(acceptor-unspecific), EC 2.4.1.17
   UDP-glucuronate + Androsterone ⇌ UDP + Androsterone glucuronide  (system)
   Genes: EGW12012.1 or EGW05451.1 or EGW13602.1 or EGW00191.1 or EGW12011.1 or EGW05452.1 or EGW05453.1 or EGW12010.1 or EGW06540.1 or EGV91482.1
   Note: Included by getKEGGModelForOrganism (using HMMs)

107. Testosterone delta5-delat4-isomerase;, EC 1.1.1.145, 5.3.3.1
   NAD+ + Androstenediol → NADH + H+ + Testosterone  (system)
   Genes: EGW09213.1 or EGW09208.1 or EGV94139.1
   Note: Included by getKEGGModelForOrganism (using HMMs)

108. dihydrotestosterone:NADP+ delta4-oxidoreductase, EC 1.3.1.22
   NADPH + H+ + Testosterone → NADP+ + Dihydrotestosterone  (system)
   Genes: EGW11601.1 or EGV91996.1
   Note: Included by getKEGGModelForOrganism (using HMMs)

109. Androstan-3alpha,17beta-diol:NADP+ oxidoreductase, EC 1.1.1.50
   NADPH + H+ + Dihydrotestosterone → NADP+ + Androstan-3alpha,17beta-diol  (system)
   Genes: EGV95094.1 or EGV95093.1
   Note: Included by getKEGGModelForOrganism (using HMMs)

110. 5beta-dihydrotestosterone:NADP+ 4,5-oxidoreductase, EC 1.3.1.3
   NADPH + H+ + Testosterone → NADP+ + 5beta-Dihydrotestosterone  (system)
   Genes: EGV95094.1 or EGV99045.1
   Note: Included by getKEGGModelForOrganism (using HMMs)

111. 17beta-hydroxysteroid UDP-glucuronosyltransferase, EC 2.4.1.17
   UDP-glucuronate + Testosterone → UDP + Testosterone glucuronide  (system)
   Genes: EGW12012.1 or EGW05451.1 or EGW13602.1 or EGW00191.1 or EGW12011.1 or EGW05452.1 or EGW05453.1 or EGW12010.1 or EGW06540.1 or EGV91482.1
   Note: Included by getKEGGModelForOrganism (using HMMs)

112. Tetrahydrocorticosterone:NAD+ oxidoreductase (B-specific), EC 1.1.1.50
   NADH + H+ + 11beta,21-Dihydroxy-5beta-pregnane-3,20-dione → NAD+ + Tetrahydrocorticosterone  (system)
   Genes: EGV95094.1 or EGV95093.1
   Note: Included by getKEGGModelForOrganism (using HMMs)

113. Tetrahydrocorticosterone:NADP+ 11-oxidoreductase, EC 1.1.1.146
   NADP+ + Tetrahydrocorticosterone → NADPH + H+ + 3alpha,21-Dihydroxy-5beta-pregnane-11,20-dione  (system)
   Genes: EGW02622.1
   Note: Included by getKEGGModelForOrganism (using HMMs)

114. Tetrahydrocorticosterone:NADP+ oxidoreductase (B-specific), EC 1.1.1.50
   NADPH + H+ + 11beta,21-Dihydroxy-5beta-pregnane-3,20-dione → NADP+ + Tetrahydrocorticosterone  (system)
   Genes: EGV95094.1 or EGV95093.1
   Note: Included by getKEGGModelForOrganism (using HMMs)

115. 3alpha,21-Dihydroxy-5beta-pregnane-11,20-dione:NAD+ oxidoreductase (B-specific), EC 1.1.1.50
   NADH + H+ + 21-Hydroxy-5beta-pregnane-3,11,20-trione → NAD+ + 3alpha,21-Dihydroxy-5beta-pregnane-11,20-dione  (system)
   Genes: EGV95094.1 or EGV95093.1
   Note: Included by getKEGGModelForOrganism (using HMMs)

116. 3alpha,21-Dihydroxy-5beta-pregnane-11,20-dione:NADP+ oxidoreductase (B-specific), EC 1.1.1.50
   NADPH + H+ + 21-Hydroxy-5beta-pregnane-3,11,20-trione → NADP+ + 3alpha,21-Dihydroxy-5beta-pregnane-11,20-dione  (system)
   Genes: EGV95094.1 or EGV95093.1
   Note: Included by getKEGGModelForOrganism (using HMMs)

Subsystem: Steroid hormone biosynthesis